Bacteroides uniformis ATCC 8492 (zimmmermann-kogadeeva-group/GEMsembler): genome-scale metabolic model of Bacteroides uniformis ATCC 8492
File BU_agora.xml.gz in the GitHub repository zimmmermann-kogadeeva-group/GEMsembler.
Bacteroides_uniformis_ATCC_8492
This is a metabolism reconstruction of Bacteroides uniformis ATCC 8492
Authors: Stefania Magnusdottir, Almut Heinken, Laura Kutt, Dmitry A. Ravcheev, Eugen Bauer, Alberto Noronha, Kacy Greenhalgh, Christian Jaeger, Joanna Baginska, Paul Wilmes, Ronan M.T. Fleming, and Ines Thiele.
PubSEED ID: Bacteroides uniformis ATCC 8492 (411479.10) Draft reconstruction ID: Seed411479_10_30032 Draft platform: Kbase Draft created: 4/20/2012
PubSEED ID: Bacteroides uniformis ATCC 8492 (411479.10)
Draft reconstruction ID: Seed411479_10_30032
This work is licensed under a Creative Commons Attribution-NonCommercial-NoDerivatives 4.0 International License.
When using this model in your research works, please cite: Magnusdottir et al., Generation of genome-scale metabolic reconstructions for 773 members of the human gut microbiota, Nat Biotechnol, 2016.

The model has 2418 reactions, 1500 metabolites and 894 genes. Metabolites by compartment: cytoplasm 957, extracellular 543.

Subsystems (reactions, genes):
- Mucin O-glycan degradation: 727, 37
- Exchange/demand reaction: 558, 106
- Transport, extracellular: 122, 59
- Fatty acid synthesis: 117, 11
- Glycerophospholipid metabolism: 110, 17
- Nucleotide interconversion: 63, 32
- Cell wall biosynthesis: 42, 21
- Vitamin B12 metabolism: 33, 17
- Folate metabolism: 30, 25
- Lipopolysaccharide biosynthesis: 30, 14
- Pyrimidine synthesis: 25, 19
- Valine, leucine, and isoleucine metabolism: 24, 16
- Glycolysis/gluconeogenesis: 24, 42
- Methionine and cysteine metabolism: 22, 19
- Starch and sucrose metabolism: 22, 38
- Plant polysaccharide degradation: 21, 8
- Aminosugar metabolism: 20, 33
- Pentose phosphate pathway: 20, 29
- Glycine, serine, alanine, and threonine metabolism: 19, 23
- Citric acid cycle: 18, 20
- Peptide metabolism: 18, 4
- Biotin metabolism: 17, 11
- Arginine and proline metabolism: 17, 19
- NAD metabolism: 16, 14
- Vitamin B6 metabolism: 14, 10
- Pentose and glucuronate interconversions: 14, 21
- Histidine metabolism: 14, 16
- Fructose and mannose metabolism: 14, 17
- Vitamin B2 metabolism: 13, 13
- Phenylalanine metabolism: 13, 12
- Pyruvate metabolism: 12, 12
- Purine synthesis: 12, 13
- Purine catabolism: 11, 7
- CoA synthesis: 11, 10
- Alanine and aspartate metabolism: 11, 21
- Reactions with no subsystem: 11, 24
- O-Glycan degradation: 11, 35
- Tryptophan metabolism: 10, 9
- Terpenoid backbone biosynthesis: 10, 10
- Pyrimidine catabolism: 9, 7
- Lysine metabolism: 8, 7
- Thiamine metabolism: 8, 13
- Glutamate metabolism: 8, 12
- Galactose metabolism: 7, 29
- Heme synthesis: 6, 0
- Glyoxylate and dicarboxylate metabolism: 6, 3
- Tyrosine metabolism: 6, 4
- Urea cycle: 5, 4
- Ubiquinone and other terpenoid-quinone biosynthesis: 5, 4
- Inositol phosphate metabolism: 5, 3
- Propanoate metabolism: 5, 6
- Sulfur metabolism: 4, 3
- Bile acid metabolism: 4, 1
- Unassigned: 4, 6
- Fatty acid oxidation: 3, 7
- Nucleotide salvage pathway: 3, 2
- Miscellaneous: 2, 1
- Butanoate metabolism: 2, 2
- Nitrogen metabolism: 2, 4
- Cholesterol metabolism: 2, 2
- Nucleotide sugar metabolism: 2, 4
- tRNA Charging: 2, 1
- Others: 2, 1
- ROS detoxification: 2, 3
- Aminobenzoate degradation: 1, 3
- Tropane, piperidine and pyridine alkaloid biosynthesis: 1, 0
- Phosphonate and phosphinate metabolism: 1, 1
- Methane metabolism: 1, 0
- Glutathione metabolism: 1, 4
- beta-Alanine metabolism: 1, 1
- Benzoate degradation: 1, 1
- Tetrahydrobiopterin metabolism: 1, 1
- Squalene and cholesterol synthesis: 1, 1
- Aminophosphonate metabolism: 1, 1

Biomass reaction biomass536: 0.0078094 acyl carrier protein + 0.029088 Peptidoglycan polymer (n subunits) + 0.50006 L-alanine + 0.0078094 S-Adenosyl-L-methionine + 0.28827 L-argininium(1+) + 0.23468 L-asparagine + 0.23468 L-aspartate(1-) + 40.1701 ATP + 0.0078094 calcium(2+) + 0.0078094 Chloride + 0.0078094 Coenzyme A + 0.0078094 Co2+ + 0.029088 core oligosaccharide lipid A + 0.12988 CTP + 0.0078094 Cu2+ + 0.08898 L-cysteine + 0.011747 dATP + 0.011747 dCTP + 0.011747 dGTP + DNA replication + 0.011747 dTTP + 0.0078094 Flavin adenine dinucleotide oxidized + 0.0078094 Fe2+ + 0.0078094 Fe3+ + 0.25601 L-glutamine + 0.25601 L-glutamate(1-) + 0.5958 Glycine + 0.2091 GTP + 34.7965 Water + 0.092623 L-histidine + 0.28255 L-isoleucine + 0.0078094 potassium + 0.43866 L-leucine + 0.33355 L-lysinium(1+) + 0.14934 L-methionine + 0.0078094 magnesium + 0.0078094 Mn2+ + 0.0078094 Nicotinamide adenine dinucleotide + 0.0078094 Nicotinamide adenine dinucleotide phosphate + 0.18056 L-phenylalanine + 0.21543 L-proline + Protein biosynthesis + 0.0078094 Pyridoxal 5-phosphate + 0.0078094 Riboflavin + RNA transcription + 0.2097 L-serine + 0.0078094 sulfate + 0.24665 L-threonine + 0.055157 L-tryptophan + 0.13425 L-tyrosine + 0.029088 Undecaprenyl diphosphate + 0.14027 UTP + 0.4116 L-valine + 0.0078094 Zinc => 0.029088 Peptidoglycan polymer (n-1 subunits) + 40 ADP + 0.0078094 apoprotein + Produced biomass + 40 proton + 39.9922 hydrogenphosphate + 0.6024 Diphosphate